M_acetivorans_iMB745 (ankueken/concordant_complexes): Pyrimidine metabolism
Organism: Methanosarcina acetivorans C2A
3 reactions and 4 genes.
The model file names no subsystems; reactions are grouped by the subsystem or pathway that their identifiers have in BiGG, VMH, KEGG or MetaCyc, so a group may be only a fragment of its pathway.

- DCMP + H2O + H+ <=> DUMP + Ammonium in the cytoplasm. DCMP deaminase (EC 3.5.4.12), encoded by MA_RS00715 or MA_RS00720.
- H2O + UTP => H+ + Phosphate + UDP in the cytoplasm. Nucleoside-triphosphatase (UTP) (EC 3.1.3.2, 3.6.1.15, 3.6.1.39), encoded by MA_RS19310.
- 5mcyt + H2O + H+ <=> Ammonium + Thymine in the cytoplasm. 5-Methylcytosine aminohydrolase, encoded by MA_RS13305.